Carbapenem biosynthesis - Bacillus anthracis A16
KEGG pathway bant00332
Organism: Bacillus anthracis A16 (Prokaryotes > Bacteria > Bacilli > Bacillus)
Projected from a reference pathway through KEGG orthologs, so not all of it need apply to this organism.
Class: Metabolism > Biosynthesis of other secondary metabolites

Carbapenems are broad-spectrum beta-lactam antibiotics, which are often considered as the antibiotics of last resort. A naturally occurring carbapenem, thienamycin, was first discovered in Streptomyces cattleya. This diagram shows how a simple carbapenem, carbapenem-3-carboxylate, is synthesized from malonyl-CoA and pyrroline-5-carboxylate. For structurally complex carbapenems, such as thienamycin, olivanic acid, epi-thienamycin and carbapenems of the OA-6129 group, uncertainty remains about the mechanism and timing for the inversion of the C-5 carbapenam bridgehead, the desaturation of the C-2/C-3 bond and the attachment of the C-2 and C-6 side chains.

## Reactions
- L-Glutamate => L-Glutamyl 5-phosphate. ATP + L-Glutamate <=> ADP + L-Glutamyl 5-phosphate (R00239, EC 2.7.2.11). Catalysed by glutamate 5-kinase: A16_30200.
- L-Glutamyl 5-phosphate => L-Glutamate 5-semialdehyde. L-Glutamate 5-semialdehyde + Orthophosphate + NADP+ <=> L-Glutamyl 5-phosphate + NADPH + H+ (R03313, EC 1.2.1.41). Catalysed by glutamate-5-semialdehyde dehydrogenase: A16_30190.

## Compounds on the reference map, across all species
CoA; L-Glutamate; Malonyl-CoA; L-Proline; Pantetheine; Pantetheine 4'-phosphate; L-Glutamate 5-semialdehyde; L-Glutamyl 5-phosphate; (S)-1-Pyrroline-5-carboxylate; Thienamycin; (5R)-Carbapen-2-em-3-carboxylate; Epithienamycin E; (2S,5S)-trans-Carboxymethylproline; (3S,5S)-Carbapenam-3-carboxylic acid; 8-Dehydroxythienamycin; Northienamycin; PS-5; OA-6129 B1; OA-6129 B2; N-Acetylthienamycin; Epithienamycin F; OA-6129 A; OA-6129 C; MM 4550; Deacetylepithienamycin F; C20818; C20819; 2,3-Dihydrothienamycin; C20821; C20822; C20823; (2R,3R,5R)-2-(S-Pantetheinyl)-carbapenam-3-carboxylate; (2R,3R,5S,6R)-6-(Methyl)-2-(S-pantetheinyl)-carbapenam-3-carboxylate; (2R,3R,5S,6R)-6-(Ethyl)-2-(S-pantetheinyl)-carbapenam-3-carboxylate; C23073

## Related pathways
- Arginine and proline metabolism
